Blochmannia floridanus (ModelSEED/ProjectNotebooks): Valine, leucine and isoleucine biosynthesis
Organism: an organism or community that the file does not name
10 reactions and 7 genes.
The model file names no subsystems; reactions are grouped by the subsystem or pathway that their identifiers have in BiGG, VMH, KEGG or MetaCyc, so a group may be only a fragment of its pathway.

reaction | equation | compartment | EC | gene rule | PMID
rxn03062: 3-Isopropylmalate:NAD+ oxidoreductase | 3-Isopropylmalate + NAD <-> 2-isopropyl-3-oxosuccinate + H+ + NADH | cytosol | 1.1.1.85 | peg_125 | -
rxn01208: 2-Oxo-4-methyl-3-carboxypentanoate decarboxylation | 2-isopropyl-3-oxosuccinate + H+ -> 4MOP + CO2 | cytosol | - | none (spontaneous) | -
rxn03068: (R)-2,3-Dihydroxy-3-methylbutanoate:NADP+ oxidoreductase | NADP + 2,3-Dihydroxy-isovalerate <-> H+ + NADPH + 2-Oxo-3-hydroxyisovalerate | cytosol | 1.1.1.86 | peg_550 | -
rxn00904: L-Valine:pyruvate aminotransferase | L-Valine + Pyruvate <-> L-Alanine + 3-Methyl-2-oxobutanoate | cytosol | 2.6.1.66 | GAP | -
rxn00902: 3-Carboxy-3-hydroxy-4-methylpentanoate 3-methyl-2-oxobutanoate-lyase | H2O + 3-Methyl-2-oxobutanoate + Acetyl-CoA -> H+ + 2-Isopropylmalate + CoA | cytosol | 2.3.3.13, 4.1.3.12 | peg_126 | -
rxn02789: 2-Isopropylmalate hydro-lyase | 2-Isopropylmalate <-> 2-Isopropylmaleate + H2O | cytosol | 4.2.1.33 | peg_123 and peg_124 | -
rxn02811: 3-Isopropylmalate hydro-lyase | 3-Isopropylmalate <-> 2-Isopropylmaleate + H2O | cytosol | 4.2.1.33 | peg_123 and peg_124 | -
rxn03435: (R)-2,3-Dihydroxy-3-methylpentanoate:NADP+ oxidoreductase | 2,3-Dihydroxy-3-methylvalerate + NADP <-> H+ + NADPH + (R)-3-Hydroxy-3-methyl-2-oxopentanoate | cytosol | 1.1.1.86 | peg_550 | -
rxn03436: (S)-2-Aceto-2-hydroxybutanoate:NADP+ oxidoreductase (isomerizing) | 2-Aceto-2-hydroxybutanoate <-> (R)-3-Hydroxy-3-methyl-2-oxopentanoate | cytosol | 1.1.1.86, 5.4.99.3 | peg_550 | -
rxn03437: (R)-2,3-Dihydroxy-3-methylpentanoate hydro-lyase | 2,3-Dihydroxy-3-methylvalerate -> 3MOP + H2O | cytosol | 4.2.1.9 | peg_552 | -

Genes: peg_125, peg_550, peg_126, GAP, peg_123, peg_124, peg_552